15070 (SBRG/Pseudomonas_putida_GEMs): Citric Acid Cycle
Organism: an organism or community that the file does not name
10 reactions and 17 genes.
The model file names no subsystems; reactions are grouped by the subsystem or pathway that their identifiers have in BiGG, VMH, KEGG or MetaCyc, so a group may be only a fragment of its pathway.

1. fumarase, EC 4.2.1.2
   Fumarate + H2O <-> L-Malate  (cytosol)
   Genes: PP_0944 or PP_1755 or PP_0897

2. malate dehydrogenase, EC 1.1.1.37
   L-Malate + NAD+ <-> H+ + NADH + Oxaloacetate  (cytosol)
   Genes: mdh [PP_0654] or 12633_00729

3. citrate synthase, EC 2.3.3.1, 2.3.3.16, 2.3.3.3
   Acetyl-CoA + H2O + Oxaloacetate -> Citrate + CoA + H+  (cytosol)
   Genes: PP_4194

4. aconitase half reaction A Citrate hydro lyase, EC 4.2.1.3
   Citrate <-> Cis-Aconitate + H2O  (cytosol)
   Genes: PP_2112 or PP_2339

5. aconitase half reaction B Isocitrate hydro lyase, EC 4.2.1.3
   Cis-Aconitate + H2O <-> Isocitrate  (cytosol)
   Genes: PP_2339 or PP_2112

6. isocitrate dehydrogenase NADP, EC 1.1.1.42
   Isocitrate + NADP+ -> 2-Oxoglutarate + CO2 + NADPH  (cytosol)
   Genes: PP_4012 or PP_4011

7. 2 Oxoglutarate dehydrogenase, EC 1.2.1.52, 1.2.4.2, 1.8.1.4
   2-Oxoglutarate + CoA + NAD+ -> CO2 + NADH + Succinyl-CoA  (cytosol)
   Genes: PP_4189 and PP_4188 and PP_4187

8. succinyl CoA synthetase ADP forming, EC 6.2.1.5
   ATP + CoA + Succinate <-> ADP + Phosphate + Succinyl-CoA  (cytosol)
   Genes: PP_4186 and PP_4185

9. Malate dehydrogenase ubiquinone 8 as acceptor, EC 1.1.99.16
   L-Malate + Ubiquinone-8 -> Oxaloacetate + Ubiquinol-8  (cytosol)
   Genes: PP_0751 or PP_1251

10. Oxoglutarate dehydrogenase (dihydrolipoamide S-succinyltransferase), EC 2.3.1.61
   CoA + S Succinyldihydrolipoamide -> Dihydrolipoamide + Succinyl-CoA  (cytosol)
   Genes: PP_4188